Cardiolipin Biosynthesis CL(16:1(9Z)/18:1(11Z)/18:3(9Z,12Z,15Z)/20:0) (SMP0084181, PW085199)

Organism: Caenorhabditis elegans
Category: Metabolic

Description
Cardiolipin (CL) is an important component of the inner mitochondrial membrane where it constitutes about 20% of the total lipid composition. It is essential for the optimal function of numerous enzymes that are involved in mitochondrial energy metabolism (Wikipedia). Cardiolipin biosynthesis occurs mainly in the mitochondria, but there also exists an alternative synthesis route for CDP-diacylglycerol that takes place in the endoplasmic reticulum. This second route may supplement this pathway. All membrane-localized enzymes are coloured dark green in the image. First, dihydroxyacetone phosphate (or glycerone phosphate) from glycolysis is used by the cytosolic enzyme glycerol-3-phosphate dehydrogenase [NAD(+)] to synthesize sn-glycerol 3-phosphate. Second, the mitochondrial outer membrane enzyme glycerol-3-phosphate acyltransferase esterifies an acyl-group to the sn-1 position of sn-glycerol 3-phosphate to form 1-acyl-sn-glycerol 3-phosphate (lysophosphatidic acid or LPA). Third, the enzyme 1-acyl-sn-glycerol-3-phosphate acyltransferase converts LPA into phosphatidic acid (PA or 1,2-diacyl-sn-glycerol 3-phosphate) by esterifying an acyl-group to the sn-2 position of the glycerol backbone. PA is then transferred to the inner mitochondrial membrane to continue cardiolipin synthesis. Fourth, magnesium-dependent phosphatidate cytidylyltransferase catalyzes the conversion of PA into CDP-diacylglycerol. Fifth, CDP-diacylglycerol--glycerol-3-phosphate 3-phosphatidyltransferase synthesizes phosphatidylglycerophosphate (PGP). Sixth, phosphatidylglycerophosphatase and protein-tyrosine phosphatase dephosphorylates PGP to form phosphatidylglycerol (PG). Last, cardiolipin synthase catalyzes the synthesis of cardiolipin by transferring a phosphatidyl group from a second CDP-diacylglycerol to PG.

Reactions and transport
1. NADH + Dihydroxyacetone phosphate + Hydrogen Ion => NAD + Glycerol 3-phosphate; catalysed by Glycerol-3-phosphate dehydrogenase [NAD(+)], cytoplasmic (gpdh-2)
2. Palmitoleyl-CoA + Glycerol 3-phosphate => Coenzyme A + LPA(16:1(9Z)/0:0); catalysed by Probable glycerol-3-phosphate acyltransferase, mitochondrial (acl-6)
3. LPA(16:1(9Z)/0:0) + cis-Vaccenoyl-CoA => Coenzyme A + PA(16:1(9Z)/18:1(11Z)); catalysed by Putative 1-acyl-sn-glycerol-3-phosphate acyltransferase acl-1 (acl-1)
4. Transport: PA(16:1(9Z)/18:1(11Z)) [Mitochondrial Outer Membrane] => PA(16:1(9Z)/18:1(11Z)) [Mitochondrial Inner Membrane]
5. PA(16:1(9Z)/18:1(11Z)) + Cytidine triphosphate => CDP-DG(16:1(9Z)/18:1(11Z)) + Pyrophosphate; catalysed by Phosphatidate cytidylyltransferase (cdgs-1); EC 2.7.7.41
6. CDP-DG(16:1(9Z)/18:1(11Z)) + Glycerol 3-phosphate => Cytidine monophosphate + PGP(16:1(9Z)/18:1(11Z)); catalysed by CDP-diacylglycerol--glycerol-3-phosphate 3-phosphatidyltransferase (pgs-1); EC 2.7.8.5
7. Water + PGP(16:1(9Z)/18:1(11Z)) => PG(16:1(9Z)/18:1(11Z)) + Phosphate; catalysed by Uncharacterized protein (F13D11.3)
8. CDP-DG(18:3(9Z,12Z,15Z)/20:0) + PG(16:1(9Z)/18:1(11Z)) => Cytidine monophosphate + CL(16:1(9Z)/18:1(11Z)/18:3(9Z,12Z,15Z)/20:0); catalysed by Probable cardiolipin synthase (CMP-forming) (crls-1)

Linked pathways
Glycolysis via Dihydroxyacetone phosphate

Proteins
Probable glycerol-3-phosphate dehydrogenase 2 (gpdh-2, P34517); Probable cardiolipin synthase (CMP-forming) (crls-1, O01916); Uncharacterized protein (F13D11.3, Q19388); CDP-diacylglycerol--glycerol-3-phosphate 3-phosphatidyltransferase (pgs-1, Q9BL79); Phosphatidate cytidylyltransferase (cdgs-1, P53439); Putative 1-acyl-sn-glycerol-3-phosphate acyltransferase acl-1 (acl-1, Q93841); Probable glycerol-3-phosphate acyltransferase, mitochondrial (acl-6, Q22949)

Metabolites
CDP-DG(16:1(9Z)/18:1(11Z)); CDP-DG(18:3(9Z,12Z,15Z)/20:0); CL(16:1(9Z)/18:1(11Z)/18:3(9Z,12Z,15Z)/20:0); Coenzyme A; Cytidine monophosphate; Cytidine triphosphate; Dihydroxyacetone phosphate; Glycerol 3-phosphate; Hydrogen Ion; LPA(16:1(9Z)/0:0); NAD; NADH; PA(16:1(9Z)/18:1(11Z)); PG(16:1(9Z)/18:1(11Z)); PGP(16:1(9Z)/18:1(11Z)); Palmitoleyl-CoA; Phosphate; Pyrophosphate; Water; cis-Vaccenoyl-CoA